74426.49 (emmamglass/PATHGENN): Transport
Organism: Collinsella aerofaciens
35 reactions.
The model file names no subsystems; reactions are grouped by the subsystem or pathway that their identifiers have in BiGG, VMH, KEGG or MetaCyc, so a group may be only a fragment of its pathway.

reaction | equation | compartment | EC | gene rule | PMID
rxn08284_c: L-cysteine transport via diffusion (extracellular to periplasm) | L-Cysteine [extracellular] => L-Cysteine [cytosol] | several | - | - | -
rxn29122_c: TRANS-RXN0-240.cp | BIOT [extracellular] => BIOT [cytosol] | several | - | - | -
rxn08947_c: manganese transport in via permease (no H+) | Mn2+ [extracellular] => Mn2+ [cytosol] | several | - | - | -
rxn05224_c: Riboflavin permease | Riboflavin [extracellular] => Riboflavin [cytosol] | several | - | - | -
rxn10867_c: Nicotinamide Transport | Nicotinamide [extracellular] => Nicotinamide [cytosol] | several | - | - | -
rxn29369_c: Trans-Rxnavi-26433.Ce.Brachyexp.2-Deoxyribose_2-Deoxyribose | Thyminose [extracellular] => Thyminose [cytosol] | several | - | - | -
rxn08920_c: L-methionine transport via diffusion (extracellular to periplasm) | L-Methionine [extracellular] => L-Methionine [cytosol] | several | - | - | -
rxn09339_c: L-tyrosine transport via diffusion (extracellular to periplasm) | L-Tyrosine [extracellular] => L-Tyrosine [cytosol] | several | - | - | -
rxn08747_c: L-isoleucine transport via diffusion (extracellular to periplasm) | L-Isoleucine [extracellular] => L-Isoleucine [cytosol] | several | - | - | -
rxn05616_c: magnesium transport in/out via permease (no H+) | Mg [extracellular] => Mg [cytosol] | several | 1.A.35.-.- | - | -
rxn08155_c: L-arginine transport via diffusion (extracellular to periplasm) | L-Arginine [extracellular] => L-Arginine [cytosol] | several | - | - | -
rxn08721_c: L-histidine transport via diffusion (extracellular to periplasm) | L-Histidine [extracellular] => L-Histidine [cytosol] | several | - | - | -
rxn05206_c: Potassium uptake | K+ [extracellular] => K+ [cytosol] | several | 1.A.1.-.- | - | -
rxn08241_c: cobalt (Co+2) transport via diffusion (extracellular to periplasm) | Co2+ [extracellular] => Co2+ [cytosol] | several | - | - | -
rxn05240_c: L-Leucine Transport In Via Sodium Symport | L-Leucine [extracellular] + Na+ [extracellular] => L-Leucine [cytosol] + Na+ [cytosol] | several | - | - | -
rxn09166_c: Pantothenate transport via diffusion (extracellular to periplasm) | PAN [extracellular] => PAN [cytosol] | several | - | - | -
rxn08186_c: calcium (Ca+2) transport via diffusion (extracellular to periplasm) | Ca2+ [extracellular] => Ca2+ [cytosol] | several | - | - | -
rxn05245_c: Trans-Rxnbwi-115362.Ce.Maizeexp.Val_Val | L-Valine [extracellular] => L-Valine [cytosol] | several | - | - | -
COG3601_c: Pyridoxine active transporter | Pyridoxol [extracellular] + H2O [cytosol] + ATP [cytosol] => ADP [cytosol] + Phosphate [cytosol] + H+ [cytosol] + Pyridoxol [cytosol] | several | - | - | -
rxn08856_c: L-lysine transport via diffusion (extracellular to periplasm) | L-Lysine [extracellular] => L-Lysine [cytosol] | several | - | - | -
rxn08267_c: cytosine transport via diffusion (extracellular to periplasm) | Cytosine [extracellular] => Cytosine [cytosol] | several | - | - | -
rxn08234_c: chloride (Cl-1) transport via diffusion (extracellular to periplasm) | Cl- [extracellular] => Cl- [cytosol] | several | - | - | -
rxn09121_c: phosphate transport via diffusion (extracellular to periplasm) | Phosphate [extracellular] => Phosphate [cytosol] | several | - | - | -
rxn08786_c: L-leucine transport via diffusion (extracellular to periplasm) | L-Leucine [extracellular] => L-Leucine [cytosol] | several | - | - | -
rxn32502_c: - | L-Glutamate [extracellular] + L-Proline [extracellular] => L-Glutamate [cytosol] + L-Proline [cytosol] | several | - | - | -
rxn08737_c: Hypoxanthine transport via diffusion (extracellular to periplasm) | HYXN [extracellular] => HYXN [cytosol] | several | - | - | -
rxn05222_c: tryptophan uptake | L-Tryptophan [extracellular] => L-Tryptophan [cytosol] | several | - | - | -
rxn29888_c: Folate Transport (Plasma Membrane) | Folate [extracellular] => Folate [cytosol] | several | - | - | -
rxn05218_c: Trans-Rxnbwi-115362.Ce.Maizeexp.Gly_Gly | Glycine [extracellular] => Glycine [cytosol] | several | - | - | -
rxn09248_c: L-serine transport via diffusion (extracellular to periplasm) | L-Serine [extracellular] => L-Serine [cytosol] | several | - | - | -
rxn05220_c: Trans-Rxnbwi-115362.Ce.Maizeexp.Asn_Asn | L-Asparagine [extracellular] => L-Asparagine [cytosol] | several | - | - | -
rxn09307_c: L-threonine transport via diffusion (extracellular to periplasm) | L-Threonine [extracellular] => L-Threonine [cytosol] | several | - | - | -
rxn08625_c: L-glutamine transport via diffusion (extracellular to periplasm) | L-Glutamine [extracellular] => L-Glutamine [cytosol] | several | - | - | -
rxn09118_c: L-phenylalanine transport via diffusion (extracellular to periplasm) | L-Phenylalanine [extracellular] => L-Phenylalanine [cytosol] | several | - | - | -
rxn08617_c: glucose transport via diffusion (extracellular to periplasm) | D-Glucose [extracellular] => D-Glucose [cytosol] | several | - | - | -